1598.864 (emmamglass/ProbioticsAndWomensHealth): Streptomycin biosynthesis
Organism: Limosilactobacillus reuteri
4 reactions and 7 genes.
The model file names no subsystems; reactions are grouped by the subsystem or pathway that their identifiers have in BiGG, VMH, KEGG or MetaCyc, so a group may be only a fragment of its pathway.
Identifiers like ljo:LJ_0195 are KEGG genes, often of other species, which seem to stand in for this genome's matching genes.

1. Hexokinase (rxn34232_c), EC 2.7.1.1, 2.7.1.2
   ATP + D-Glucose <=> ADP + H+ + D-glucose-6-phosphate  (cytosol)
   Genes: ljo:LJ_0195 or lre:Lreu_1206

2. Myo-Inositol-1(Or 4)-Monophosphatase (rxn28001_c), EC 3.1.3.25
   Inositol 3-phosphate + H2O => Phosphate + L-Inositol  (cytosol)
   Genes: lre:Lreu_0636 or eat:EAT1b_2794

3. Dtdp-Glucose 4,6-Dehydratase (rxn33182_c), EC 4.2.1.46
   dTDPglucose => dTDP-4-oxo-6-deoxy-D-glucose + H2O  (cytosol)
   Genes: hma:rrnAC2178 or lre:Lreu_1055

4. Dtdp-4-Dehydrorhamnose Reductase (rxn32259_c), EC 1.1.1.133
   dTDP-4-oxo-L-rhamnose + NADPH + H+ <=> dTDP-rhamnose + NADP  (cytosol)
   Genes: lre:Lreu_1054

Genes: ljo:LJ_0195, lre:Lreu_1206, lre:Lreu_0636, eat:EAT1b_2794, hma:rrnAC2178, lre:Lreu_1055, lre:Lreu_1054